2702.157 (emmamglass/bacterialvaginosis_interactions): Glycine, serine and threonine metabolism
Organism: Gardnerella vaginalis
12 reactions and 13 genes.
The model file names no subsystems; reactions are grouped by the subsystem or pathway that their identifiers have in BiGG, VMH, KEGG or MetaCyc, so a group may be only a fragment of its pathway.
The model names genes by KEGG entries, such as gva:HMPREF0424_1231. These are probably homologs, not this organism's own genes.

reaction | equation | compartment | EC | gene rule | PMID
Homoserine Dehydrogenase | L-Homoserine + NAD <=> L-Aspartate4-semialdehyde + NADH + H+ | cytosol | 1.1.1.3 | gva:HMPREF0424_1231 | -
Homoserine Dehydrogenase | NADP + L-Homoserine <=> NADPH + H+ + L-Aspartate4-semialdehyde | cytosol | 1.1.1.3 | gva:HMPREF0424_1231 | -
L-2,4-diaminobutyrate:2-oxoglutarate 4-aminotransferase | L-Glutamate + L-Aspartate4-semialdehyde <=> L-2,4-Diaminobutyrate + 2-Oxoglutarate | cytosol | 2.6.1.-, 2.6.1.76 | bps:BPSS1635 | -
Aspartate-Semialdehyde Dehydrogenase | 4-Phospho-L-aspartate + NADPH + H+ <=> NADP + Phosphate + L-Aspartate4-semialdehyde | cytosol | 1.2.1.11 | kci:CKCE_0405 or gva:HMPREF0424_0130 | -
L-O-Phosphoserine phosphohydrolase | phosphoserine + H2O => Phosphate + L-Serine | cytosol | 3.1.3.3 | gva:HMPREF0424_0898 | -
Tryptophan Synthase | L-Serine + Indoleglycerol phosphate <=> H2O + L-Tryptophan + Glyceraldehyde3-phosphate | cytosol | 4.2.1.20 | gva:HMPREF0424_1349 | -
5,10-Methylenetetrahydrofolate:glycine hydroxymethyltransferase | L-Serine + Tetrahydrofolate <=> H2O + Glycine + 5-10-Methylenetetrahydrofolate | cytosol | 2.1.2.1 | emt:CPZ25_004365 | -
L-Serine Ammonia-Lyase | L-Serine => NH3 + Pyruvate | cytosol | 4.2.1.13, 4.3.1.17, 4.3.1.19 | gva:HMPREF0424_0569 | -
ATP:L-homoserine O-phosphotransferase | ATP + L-Homoserine => O-Phospho-L-homoserine + ADP + H+ | cytosol | 2.7.1.39 | gva:HMPREF0424_1230 | -
O-Phospho-L-homoserine phospho-lyase (adding water) | H2O + O-Phospho-L-homoserine => L-Threonine + Phosphate | cytosol | 4.2.3.1, 4.2.99.2 | gva:HMPREF0424_1019 | -
Aspartate Kinase | ATP + L-Aspartate <=> ADP + 4-Phospho-L-aspartate | cytosol | 2.7.2.4 | gvg:HMPREF0421_20042 or blo:BL0493 | -
Creatine amidinohydrolase | Creatine + H2O => Urea + Sarcosine | cytosol | 3.5.3.3 | bph:Bphy_6284 | -

Genes: gva:HMPREF0424_1231, gva:HMPREF0424_1349, gva:HMPREF0424_0898, gva:HMPREF0424_1230, gva:HMPREF0424_1019, bps:BPSS1635, emt:CPZ25_004365, kci:CKCE_0405, gva:HMPREF0424_0130, gvg:HMPREF0421_20042, blo:BL0493, bph:Bphy_6284, gva:HMPREF0424_0569